lactate fermentation to acetate, CO2 and hydrogen (Desulfovibrionales) in an organism or community that the file does not name
Subsystem of Oscillatoria-nigro-viridis (paromita98/RECONSTRUCTION-OF-GENOME-SCALE-METABOLIC-MODEL), a genome-scale metabolic model of an organism or community that the file does not name. It holds 4 reactions and 3 genes.

1. acetyl-CoA:phosphate acetyltransferase (rxn00173_c0), EC 2.3.1.8
   Phosphate + Acetyl-CoA ⇌ CoA + Acetylphosphate  (cytosol)

2. ATP:acetate phosphotransferase (rxn00225_c0), EC 2.7.2.1
   ATP + Acetate ⇌ ADP + Acetylphosphate  (cytosol)
   Genes: NC_019729_1_6065971_6064787

3. pyruvate ferredoxin oxidoreductase (rxn05938_c0), EC 1.2.7.1
   H+ + CO2 + Acetyl-CoA + 2 Reducedferredoxin ⇌ Pyruvate + CoA + 2 Oxidizedferredoxin  (cytosol)
   Genes: NC_019729_1_1688221_1691799

4. (R)-Lactate:ferricytochrome-c-553 2-oxidoreductase (rxn15020_c0), EC 1.1.2.5
   D-Lactate + 2 Ferricytochrome c-553 ⇌ Pyruvate + 2 Ferrocytochrome c-553  (cytosol)
   Genes: NC_019729_1_5627692_5629071